Bradyrhizobium japonicum (jmcamza/biotech-strains-gems): Energy Metabolism
Organism: Bradyrhizobium japonicum
4 reactions and 6 genes.
The model file names no subsystems; reactions are grouped by the subsystem or pathway that their identifiers have in BiGG, VMH, KEGG or MetaCyc, so a group may be only a fragment of its pathway.

reaction | equation | compartment | EC | gene rule | PMID
Quinon:iron(III) oxidoreductase | 2 Fe3+ [extracellular space] + Ubiquinol [cytosol] => 2 Fe2+ [extracellular space] + 2 H+ [extracellular space] + Ubiquinone [cytosol] | several | - | - | -
Hydrogenase (menaquinone8: 2 protons) | 2 H+ [cytosol] + H2 [cytosol] + Menaquinone 8 [cytosol] => Menaquinol 8 [cytosol] + 2 H+ [extracellular space] | several | - | QIH94_RS37695 and cybH and WP_014497984.1 | -
NAD:FAD oxidoreductase | FADH2 + 2 NAD+ + Ferredoxin (reduced form 4:2) <=> FAD + 2 NADH + Ferredoxin (oxidized form 4:2) | cytosol | - | QIH94_RS35870 and QIH94_RS37460 | -
NADH dehydrogenase | 3 H+ [cytosol] + NADH [cytosol] + Ubiquinone [cytosol] => NAD+ [cytosol] + 2 H+ [extracellular space] + Ubiquinol [cytosol] | several | - | WP_014497566.1 | -